AGORA2 Bacillus cereus BAG1X2 3: Aminosugar metabolism
Organism: Bacillus cereus BAG1X2 3
14 reactions and 30 genes.

- N-acetyl-D-glucosamine 6-phosphate(2-) <=> N-Acetyl-D-glucosamine 1-phosphate in the cytosol. Phosphoacetylglucosamine Mutase (EC 5.4.2.3), encoded by ICM_RS17265 or WP_016080381.1.
- N-Acetyl-D-glucosamine 1-phosphate + H+ + UTP => Diphosphate + UDP-N-acetyl-alpha-D-glucosamine(2-) in the cytosol. UDP-N-Acetylglucosamine Diphosphorylase (EC 2.7.7.23), encoded by 1053175.3.38_5_4.peg.
- UDP-N-acetyl-alpha-D-glucosamine(2-) <=> UDP-N-acetyl-D-mannosamine in the cytosol. UDP-N-acetylglucosamine 2-epimerase (EC 5.1.3.14), encoded by ICM_RS22725 or WP_000140121.1.
- UDP-N-acetyl-D-mannosamine + Undecaprenyl diphospho N-acetyl-glucosamine <=> N-Acetyl-beta-D-mannosaminyl-1,4-N-acetyl-D- glucosaminyldiphosphoundecaprenol + H+ + UDP in the cytosol. beta-1,4-N-acetylmannosaminyltransferase (EC 2.4.1.187), encoded by ICM_RS23845 or ICM_RS11230.
- H2O + UDP-N-acetyl-alpha-D-glucosamine(2-) <=> N-acetyl-D-mannosamine + H+ + UDP in the cytosol. UDP-N-acetyl-D-glucosamine 2-epimerase (Hydrolysis) (EC 3.2.1.183, 5.1.3.14, 5.1.3.7), encoded by WP_000140121.1 or ICM_RS22725.
- N-acetyl-D-mannosamine + H2O + Phosphoenolpyruvate => N-acetylneuraminate + phosphate in the cytosol. N-acetylneuraminate synthase (EC 2.5.1.56, 4.1.3.19), encoded by ICM_RS30915 or WP_016079986.1.
- UDP-N-acetyl-alpha-D-glucosamine(2-) <=> UDP-N-acetyl-D-galactosamine(2-) in the cytosol. UDP-N-Acetylglucosamine 4-Epimerase (EC 5.1.3.7), encoded by ICM_RS23060 or ICM_RS13385 or ICM_RS25035 or WP_016083629.1 or WP_016083744.1 or WP_016083557.1 or ICM_RS30890 or ICM_RS27875 or ICM_RS24015.
- Phosphoenolpyruvate + UDP-N-acetyl-alpha-D-glucosamine(2-) <=> phosphate + UDP-N-acetyl-3-O-(1-carboxyvinyl)-D-glucosamine in the cytosol. UDP-N-acetylglucosamine 1-carboxyvinyltransferase (EC 2.5.1.7), encoded by ICM_RS23185 or WP_016079641.1 or WP_000411275.1 or ICM_RS23430.
- N-acetyl-D-mannosamine 6-phosphate(2-) + H2O + Phosphoenolpyruvate => N-Acetylneuraminate 9-phosphate + phosphate in the cytosol. N-Acetylneuraminate 9-Phosphate Pyruvate-Lyase (Pyruvate-Phosphorylating) (EC 2.5.1.57), encoded by WP_016079986.1.
- N-acetyl-D-glucosamine 6-phosphate(2-) + H2O => Acetate + D-Glucosamine 6-phosphate in the cytosol. N-Acetylglucosamine-6-Phosphate Deacetylase (EC 3.5.1.25), encoded by ICM_RS17085 or WP_016080400.1.
- D-Glucosamine 6-phosphate + H2O => D-Fructose 6-phosphate + Ammonium in the cytosol. Glucosamine-6-Phosphate Deaminase (EC 3.5.99.6), encoded by ICM_RS17080 or WP_016080401.1.
- D-Fructose 6-phosphate + L-glutamine => D-Glucosamine 6-phosphate + L-glutamate in the cytosol. Glutamine-Fructose-6-Phosphate Transaminase (EC 2.6.1.16), encoded by 1053175.3.145.peg.
- CDPglucose => CDP-4-dehydro-6-deoxy-D-glucose + H2O in the cytosol. CDPglucose 4,6-hydro-lyase (EC 4.2.1.45), encoded by ICM_RS13375 or (WP_016080637.1 or ICM_RS14985).
- UDP-glucosamine <=> UDP-galactosamine in the cytosol. UDPglucosamine 4-epimerase, encoded by WP_016083744.1 or WP_016083629.1 or ICM_RS27875 or ICM_RS24015 or ICM_RS30890 or WP_016083557.1 or ICM_RS23060 or ICM_RS25035 or ICM_RS13385.

Genes: ICM_RS17265, WP_016080381.1, WP_016079986.1, ICM_RS30915, ICM_RS17085, WP_016080400.1, ICM_RS13375, WP_016080637.1, ICM_RS14985, WP_016083744.1, WP_016083629.1, ICM_RS27875, ICM_RS24015, ICM_RS30890, WP_016083557.1, ICM_RS23060, ICM_RS25035, ICM_RS13385, ICM_RS17080, WP_016080401.1, 1053175.3.145.peg, ICM_RS23845, ICM_RS11230, ICM_RS22725, WP_000140121.1, ICM_RS23185, WP_016079641.1, WP_000411275.1, ICM_RS23430, 1053175.3.38_5_4.peg